Lipopolysaccharide Biosynthesis / Recycling in Campylobacter showae CSUNSWCD
Subsystem of EMBL GEMs Campylobacter showae CSUNSWCD, a genome-scale metabolic model of Campylobacter showae CSUNSWCD. It holds 30 reactions and 13 genes.
The model file names no subsystems; reactions are grouped by the subsystem or pathway that their identifiers have in BiGG, VMH, KEGG or MetaCyc, so a group may be only a fragment of its pathway.

reaction | equation | compartment | EC | gene rule | PMID
3-deoxy -D-manno-octulosonic -acid 8-phosphate synthase | D-Arabinose 5-phosphate + H2O + Phosphoenolpyruvate → 3-Deoxy-D-manno-octulosonate 8-phosphate + Phosphate | cytosol | 2.5.1.55 | WP_009492863.1 | -
3-deoxy-manno-octulosonate-8-phosphatase | H2O + 3-Deoxy-D-manno-octulosonate 8-phosphate → 3-Deoxy-D-manno-2-octulosonate + Phosphate | cytosol | 3.1.3.45 | WP_009493712.1 | -
Sedoheptulose 7-phosphate isomerase | Sedoheptulose 7-phosphate → D-Glycero-D-manno-heptose 7-phosphate | cytosol | 5.3.1.28 | WP_034964101.1 | -
D-glycero-D-manno-heptose 7-phosphate kinase | ATP + D-Glycero-D-manno-heptose 7-phosphate → ADP + D-Glycero-D-manno-heptose 1,7-bisphosphate + H+ | cytosol | - | WP_009492809.1 | -
D-glycero-D-manno-heptose 1,7-bisphosphate phosphatase | D-Glycero-D-manno-heptose 1,7-bisphosphate + H2O → D-Glycero-D-manno-heptose 1-phosphate + Phosphate | cytosol | - | WP_009492807.1 | -
D-glycero-D-manno-hepose 1-phosphate adenyltransferase | ATP + D-Glycero-D-manno-heptose 1-phosphate + H+ → ADP-D-glycero-D-manno-heptose + Diphosphate | cytosol | 2.7.7.70 | WP_009492809.1 | -
ADP-D-glycero-D-manno-heptose epimerase | ADP-D-glycero-D-manno-heptose → ADP-L-glycero-D-manno-heptose | cytosol | 5.1.3.20 | WP_009492808.1 | -
Heptosyltransferase I (LPS core synthesis) | ADP-L-glycero-D-manno-heptose + KDO(2)-lipid (A) → ADP + H+ + Heptosyl-kdo2-lipidA | cytosol | 2.4 | - | -
Heptosyltransferase II (LPS core synthesis) | ADP-L-glycero-D-manno-heptose + Heptosyl-kdo2-lipidA → ADP + H+ + Heptosyl-heptosyl-kdo2-lipidA | cytosol | 2 | WP_051990285.1 | -
Glucosyltransferase (LPS core synthesis) (glucosyl-(1->4Hep1)-heptosyl-(1->3)-heptosyl-(1->5)-kdo2-lipidA) | Heptosyl-heptosyl-kdo2-lipidA + UDPglucose → H+ + UDP + Glucosyl-heptosyl-heptosyl-kdo2-lipidA | cytosol | - | WP_009492824.1 | -
Heptosyltransferase (LPS core synthesis) (heptosyl-(1->3Hep2)-glucosyl-(1->4Hep1)-heptosyl-(1->3)-heptosyl-(1->5)-kdo2-lipidA) | ADP-L-glycero-D-manno-heptose + Glucosyl-heptosyl-heptosyl-kdo2-lipidA → ADP + H+ + Heptosyl-glucosyl-heptosyl-heptosyl-kdo2-lipidA | cytosol | - | WP_009492823.1 | -
Geobacter metallireucens modelified lipid A transport via ABC system (periplasm) | ATP [cytosol] + H2O [cytosol] + Heptosyl-glucosyl-heptosyl-heptosyl-kdo2-lipidA [cytosol] → ADP [cytosol] + H+ [cytosol] + Phosphate [cytosol] + Heptosyl-glucosyl-heptosyl-heptosyl-kdo2-lipidA [periplasm] | several | - | WP_009494394.1 | -
4-amino-4-deoxy-L-arabinotransferase (LPS lipid A modification, periplasmic face of membrane)) | Undecaprenyl phosphate-4-amino-4-deoxy-L-arabinose + Heptosyl-glucosyl-heptosyl-heptosyl-kdo2-lipidA → Undecaprenyl phosphate + 4-Amino-4-deoxy-L-arabinose modified core oligosaccharide lipid A (G. metallireducens, variant 1) | periplasm | - | - | -
G. metallireducens core lipid A transport via ABC system (periplasm to extracellular) | ATP [cytosol] + H2O [cytosol] + 4-Amino-4-deoxy-L-arabinose modified core oligosaccharide lipid A (G. metallireducens, variant 1) [periplasm] → ADP [cytosol] + H+ [cytosol] + Phosphate [cytosol] + 4-Amino-4-deoxy-L-arabinose modified core oligosaccharide lipid A (G. metallireducens, variant 1) [extracellular space] | several | - | - | -
Undecaprenyl phosphate transport (cytoplasm to periplasm) | Undecaprenyl phosphate [periplasm] → Undecaprenyl phosphate [cytosol] | several | - | - | -
UDP-N-acetylglucosamine acyltransferase | (R)-3-Hydroxytetradecanoyl-[acyl-carrier protein] + UDP-N-acetyl-D-glucosamine ⇌ Acyl carrier protein + UDP-3-O-(3-hydroxytetradecanoyl)-N-acetylglucosamine | cytosol | 2.3.1.129 | WP_009495112.1 | -
UDP-3-O-acetylglucosamine deacetylase | H2O + UDP-3-O-(3-hydroxytetradecanoyl)-N-acetylglucosamine → Acetate + UDP-3-O-(3-hydroxytetradecanoyl)-D-glucosamine | cytosol | 3.5.1.108 | - | -
UDP-3-O-(3-hydroxymyristoyl)glucosamine acyltransferase | (R)-3-Hydroxytetradecanoyl-[acyl-carrier protein] + UDP-3-O-(3-hydroxytetradecanoyl)-D-glucosamine → Acyl carrier protein + H+ + UDP-2,3-bis(3-hydroxytetradecanoyl)glucosamine | cytosol | 2.3.1.191 | - | -
Lipid A disaccaride synthase | 2,3-Bis(3-hydroxytetradecanoyl)-beta-D-glucosaminyl 1-phosphate + UDP-2,3-bis(3-hydroxytetradecanoyl)glucosamine → H+ + Lipid A Disaccharide + UDP | cytosol | 2.4.1.182 | - | -
Tetraacyldisaccharide 4'kinase | ATP + Lipid A Disaccharide → ADP + H+ + 2,3,2'3'-Tetrakis(beta-hydroxymyristoyl)-D-glucosaminyl-1,6-beta-D-glucosamine 1,4'-bisphosphate | cytosol | 2.7.1.130 | - | -
3-deoxy-D-manno-octulosonic acid transferase | CMP-3-deoxy-D-manno-octulosonate + 2,3,2'3'-Tetrakis(beta-hydroxymyristoyl)-D-glucosaminyl-1,6-beta-D-glucosamine 1,4'-bisphosphate → CMP + H+ + KDO-lipid IV(A) | cytosol | 2.4.99.12 | - | -
3-deoxy-D-manno-octulosonic acid transferase | CMP-3-deoxy-D-manno-octulosonate + KDO-lipid IV(A) → CMP + H+ + KDO(2)-lipid IV(A) | cytosol | 2.4.99.13 | - | -
Endotoxin Synthesis (lauroyl transferase) | Dodecanoyl-ACP (n-C12:0ACP) + KDO(2)-lipid IV(A) → Acyl carrier protein + KDO(2)-lipid IV(A) with laurate | cytosol | 2.3.1.241 | WP_009492825.1 | -
Endotoxin Synthesis (myristoyl transferase) | KDO(2)-lipid IV(A) with laurate + Myristoyl-ACP (n-C14:0ACP) → Acyl carrier protein + KDO(2)-lipid (A) | cytosol | 2.3.1.243 | - | -
Lipid A transport via ABC system (periplasm) | ATP [cytosol] + H2O [cytosol] + KDO(2)-lipid (A) [cytosol] → ADP [cytosol] + H+ [cytosol] + Phosphate [cytosol] + KDO(2)-lipid (A) [periplasm] | several | - | WP_009494394.1 | -
Lipid A transport via vector (periplasm to extracellular) | KDO(2)-lipid (A) [periplasm] → KDO(2)-lipid (A) [extracellular space] | several | - | - | -
UDP-sugar hydrolase | H2O + UDP-2,3-bis(3-hydroxytetradecanoyl)glucosamine → 2 H+ + 2,3-Bis(3-hydroxytetradecanoyl)-beta-D-glucosaminyl 1-phosphate + UMP | cytosol | 3.6.1.54 | - | -
UDP-glucuronate C-4'' decarboxylase | NAD+ + UDP-D-glucuronate → CO2 + NADH + UDP-4-keto-pyranose | cytosol | 1.1.1.305 | - | -
UDP-4''-ketopentose:UDP-4-amino-4-deoxy-L-arabinose aminotransferase | L-Glutamate + UDP-4-keto-pyranose ⇌ 2-Oxoglutarate + Uridine 5''-diphospho-{beta}-4-deoxy-4-amino-L-arabinose | cytosol | 2.6.1.87 | WP_009496874.1 | -
Transport (cytoplasm to periplasm) | Undecaprenyl phosphate-4-amino-4-deoxy-L-arabinose [cytosol] → Undecaprenyl phosphate-4-amino-4-deoxy-L-arabinose [periplasm] | several | - | - | -